C_comes_ATCC27758 (cumbof/muODE): beta-D-glucuronide and D-glucuronate degradation
Organism: an organism or community that the file does not name
4 reactions and 1 gene.

reaction | equation | compartment | EC | gene rule | PMID
rxn11513_c0: beta-D-glucuronoside glucuronosohydrolase | H2O + Luteolin 7-O-[beta-D-glucuronosyl-(1->2)-beta-D-glucuronide]-4'-O-beta-D- glucuronide -> Glucuronate + Luteolin 7-O-beta-D-diglucuronide | cytosol | 3.2.1.31 | NZ_DS499550_1_30 | -
rxn11788_c0: SN38 glucuronide glucuronosohydrolase | H2O + SN-38G -> Glucuronate + SN-38 | cytosol | 3.2.1.31 | NZ_DS499550_1_30 | -
rxn15725_c0: beta-D-glucuronoside glucuronosohydrolase | H2O + Luteolin 7-O-[beta-D-glucuronosyl-(1->2)-beta-D-glucuronide]-4'-O-beta-D- glucuronide -> Luteolin 7-O-beta-D-diglucuronide + beta-D-Glucuronic acid | cytosol | 3.2.1.31 | NZ_DS499550_1_30 | -
rxn15727_c0: SN38 glucuronide glucuronosohydrolase | H2O + SN-38G -> SN-38 + beta-D-Glucuronic acid | cytosol | 3.2.1.31 | NZ_DS499550_1_30 | -